One subsystem of Phycisphaera-mikurensis (paromita98/RECONSTRUCTION-OF-GENOME-SCALE-METABOLIC-MODEL), a genome-scale metabolic model of Phycisphaera mikurensis: 3 reactions.

reaction | equation | compartment | EC | gene rule | PMID
rxn04674 | S-Adenosyl-L-methionine + Demethylphylloquinone → H+ + S-Adenosyl-homocysteine + Vitamin K1 | cytosol | 2.1.1.163 | - | -
S-adenosylmethione:2-demthylmenaquinole methyltransferase (menaquinone 8) | S-Adenosyl-L-methionine + 2-Demethylmenaquinol 8 → H+ + S-Adenosyl-homocysteine + Menaquinol 8 | cytosol | 2.1.1.163 | - | -
RXN-9220 | S-Adenosyl-L-methionine + 2-[(2E,6E,10E,14E,18E)-3,7,11,15,19,23-hexamethyltetracosa-2,6,10,14,18,22-hexaen-1-yl]naphthalene-1,4-diol → H+ + S-Adenosyl-homocysteine + Menaquinol6 | cytosol | 2.1.1.163 | - | -

Subsystem: menaquinol-9 biosynthesis